One subsystem of model_with_databases_subs (diCenzo-Lab/011_2023_Soybean_FBA), a genome-scale metabolic model of an organism or community that the file does not name: 4 reactions and 8 genes.

- Leave_GDP-MANNOSE => Leave_GDP-4-DEHYDRO-6-DEOXY-D-MANNOSE + Leave_WATER in the cytosol. Leave R GDPMANDEHYDRA-RXN c, encoded by Leave_GN7V-42885 or Leave_GN7V-49966.
- Leave_GDP-4-DEHYDRO-6-DEOXY-D-MANNOSE + Leave_NADPH + Leave_PROTON => Leave_CPD-13118 + Leave_NADP in the cytosol. Leave R 1.1.1.271-RXN c, encoded by Leave_GN7V-59843 or Leave_GN7V-61539.
- Root_GDP-MANNOSE => Root_GDP-4-DEHYDRO-6-DEOXY-D-MANNOSE + Root_WATER in the cytosol. Root R GDPMANDEHYDRA-RXN c, encoded by Root_GN7V-42885 or Root_GN7V-49966.
- Root_GDP-4-DEHYDRO-6-DEOXY-D-MANNOSE + Root_NADPH + Root_PROTON => Root_CPD-13118 + Root_NADP in the cytosol. Root R 1.1.1.271-RXN c, encoded by Root_GN7V-59843 or Root_GN7V-61539.

Genes: Leave_GN7V-59843, Leave_GN7V-61539, Leave_GN7V-42885, Leave_GN7V-49966, Root_GN7V-59843, Root_GN7V-61539, Root_GN7V-42885, Root_GN7V-49966

Subsystem: Fructose and mannose metabolism rn00520 Amino sugar and nucleotide sugar metabolism rn00541 O-Antigen nucleotide sugar biosynthesis rn01100 Metabolic pathways rn01250 Biosynthesis of nucleotide sugars